AGORA2 Salmonella enterica subsp enterica serovar Newport str Levine 1: Phenylpropanoid biosynthesis
Organism: Salmonella enterica subsp enterica serovar Newport str Levine 1
4 reactions and 2 genes.

reaction | equation | compartment | EC | gene rule | PMID
CALDHOR: Coniferyl aldehyde:NADP oxidoreductase | Coniferaldehyde + H2O + NADP+ <=> Ferulate + 2 H+ + NADPH | cytosol | - | SEENLE01_RS10665 or WP_000173208.1 | -
CALDOR: Coniferyl aldehyde:NAD oxidoreductase | Coniferaldehyde + H2O + NAD+ <=> Ferulate + 2 H+ + NADH | cytosol | - | SEENLE01_RS10665 or WP_000173208.1 | -
SALDOR: sinapoyl aldehyde:NADP oxidoreductase | H2O + NADP+ + Sinapaldehyde <=> 2 H+ + NADPH + Sinapate | cytosol | - | SEENLE01_RS10665 or WP_000173208.1 | -
SPLALDOR: sinapoyl aldehyde:NAD oxidoreductase | H2O + NAD+ + Sinapaldehyde <=> 2 H+ + NADH + Sinapate | cytosol | - | WP_000173208.1 or SEENLE01_RS10665 | -